Pathway: Carbon metabolism - Mesorhizobium jarvisii
KEGG pathway mjr01200
Organism: Mesorhizobium jarvisii (Prokaryotes > Bacteria > Alphaproteobacteria > Mesorhizobium)
Derived from the reference map by orthology, which does not show that the pathway is active here.
Class: Pathway map

Carbon metabolism is the most basic aspect of life. This map presents an overall view of central carbon metabolism, where the number of carbons is shown for each compound denoted by a circle, excluding a cofactor (CoA, CoM, THF, or THMPT) that is replaced by an asterisk. The map contains carbon utilization pathways of glycolysis (map00010), pentose phosphate pathway (map00030), and citrate cycle (map00020), and six known carbon fixation pathways (map00710 and map00720) as well as some pathways of methane metabolism (map00680). The six carbon fixation pathways are: (1) reductive pentose phosphate cycle (Calvin cycle) in plants and cyanobacteria that perform oxygenic photosynthesis, (2) reductive citrate cycle in photosynthetic green sulfur bacteria and some chemolithoautotrophs, (3) 3-hydroxypropionate bi-cycle in photosynthetic green nonsulfur bacteria, two variants of 4-hydroxybutyrate pathways in Crenarchaeota called (4) hydroxypropionate-hydroxybutyrate cycle and (5) dicarboxylate-hydroxybutyrate cycle, and (6) reductive acetyl-CoA pathway in methanogenic bacteria.

Pentose phosphate pathway (Pentose phosphate cycle) (module M00004, complete in this genome):
(1) beta-D-Glucose 6-phosphate => D-Glucono-1,5-lactone 6-phosphate. beta-D-Glucose 6-phosphate + NADP+ <=> D-Glucono-1,5-lactone 6-phosphate + NADPH + H+ (R02736, EC 1.1.1.363, 1.1.1.49). Catalysed by glucose-6-phosphate 1-dehydrogenase: zwf (EB229_05560), zwf (EB229_12985). Alternatively: beta-D-Glucose 6-phosphate + NAD+ <=> D-Glucono-1,5-lactone 6-phosphate + NADH + H+ (R10907, EC 1.1.1.363). Catalysed by glucose-6-phosphate 1-dehydrogenase: zwf.
(2) D-Glucono-1,5-lactone 6-phosphate => 6-Phospho-D-gluconate. D-Glucono-1,5-lactone 6-phosphate + H2O <=> 6-Phospho-D-gluconate (R02035, EC 3.1.1.31). Catalysed by 6-phosphogluconolactonase: pgl (EB229_12980).
(3) 6-Phospho-D-gluconate => D-Ribulose 5-phosphate. 6-Phospho-D-gluconate + NADP+ <=> D-Ribulose 5-phosphate + CO2 + NADPH + H+ (R01528, EC 1.1.1.44). Catalysed by 6-phosphogluconate dehydrogenase: gnd (EB229_05565), gndA (EB229_08935). Alternatively: 6-Phospho-D-gluconate + NAD+ <=> D-Ribulose 5-phosphate + CO2 + NADH + H+ (R10221, EC 1.1.1.343). Catalysed by 6-phosphogluconate dehydrogenase: gnd, gndA.
(4) D-Ribulose 5-phosphate <=> D-Xylulose 5-phosphate (R01529, EC 5.1.3.1). Catalysed by ribulose-phosphate 3-epimerase: EB229_03575, EB229_30035.
(5) From the product of step 3: D-Ribulose 5-phosphate <=> D-Ribose 5-phosphate. D-Ribose 5-phosphate <=> D-Ribulose 5-phosphate (R01056, EC 5.3.1.6). Catalysed by ribose 5-phosphate isomerase A: rpiA (EB229_22935).
(6) D-Ribose 5-phosphate + D-Xylulose 5-phosphate <=> Sedoheptulose 7-phosphate + D-Glyceraldehyde 3-phosphate. Sedoheptulose 7-phosphate + D-Glyceraldehyde 3-phosphate <=> D-Ribose 5-phosphate + D-Xylulose 5-phosphate (R01641, EC 2.2.1.1). Catalysed by transketolase: EB229_02565, EB229_02570, tkt (EB229_07215).
(7) Sedoheptulose 7-phosphate + D-Glyceraldehyde 3-phosphate <=> D-Erythrose 4-phosphate + D-Fructose 6-phosphate (R08575, EC 2.2.1.2). Catalysed by transaldolase: fsa (EB229_06055).
(8) D-Erythrose 4-phosphate + D-Xylulose 5-phosphate <=> D-Fructose 6-phosphate + D-Glyceraldehyde 3-phosphate. D-Fructose 6-phosphate + D-Glyceraldehyde 3-phosphate <=> D-Erythrose 4-phosphate + D-Xylulose 5-phosphate (R01067, EC 2.2.1.1). Catalysed by transketolase: EB229_02565, EB229_02570, tkt.
(9) D-Fructose 6-phosphate <=> alpha-D-Glucose 6-phosphate. alpha-D-Glucose 6-phosphate <=> D-Fructose 6-phosphate (R13199, EC 5.3.1.9). Catalysed by glucose-6-phosphate isomerase: EB229_00610.
(10) alpha-D-Glucose 6-phosphate <=> beta-D-Glucose 6-phosphate (R02739, EC 5.3.1.9). Catalysed by glucose-6-phosphate isomerase: EB229_00610.

Glycolysis (Embden-Meyerhof pathway), glucose => pyruvate (module M00001, complete in this genome):
(1) alpha-D-Glucose => alpha-D-Glucose 6-phosphate. ATP + alpha-D-Glucose <=> ADP + alpha-D-Glucose 6-phosphate (R01786, EC 2.7.1.2). Catalysed by glucokinase: EB229_03845; glucokinase: EB229_30030. Alternatively: Polyphosphate + alpha-D-Glucose <=> Polyphosphate + alpha-D-Glucose 6-phosphate (R02189, EC 2.7.1.63). Catalysed by polyphosphate glucokinase: EB229_05555.
(2) alpha-D-Glucose 6-phosphate <=> D-Fructose 6-phosphate. Reaction R13199 (EB229_00610), as in step 9 of module M00004.
(3) D-Fructose 6-phosphate => D-Fructose 1,6-bisphosphate. ATP + D-Fructose 6-phosphate <=> ADP + D-Fructose 1,6-bisphosphate (R00756, EC 2.7.1.11). Catalysed by ATP-dependent phosphofructokinase / diphosphate-dependent phosphofructokinase: EB229_02305.
(4) D-Fructose 1,6-bisphosphate <=> Glycerone phosphate + D-Glyceraldehyde 3-phosphate (R01068, EC 4.1.2.13). Catalysed by fructose-bisphosphate aldolase, class I: EB229_07190; fructose-bisphosphate aldolase, class II: EB229_29830; fructose-bisphosphate aldolase, class I: EB229_30085.
(5) Glycerone phosphate <=> D-Glyceraldehyde 3-phosphate. D-Glyceraldehyde 3-phosphate <=> Glycerone phosphate (R01015, EC 5.3.1.1). Catalysed by triosephosphate isomerase (TIM): EB229_22585.
(6) D-Glyceraldehyde 3-phosphate <=> 3-Phospho-D-glyceroyl phosphate. D-Glyceraldehyde 3-phosphate + Orthophosphate + NAD+ <=> 3-Phospho-D-glyceroyl phosphate + NADH + H+ (R01061, EC 1.2.1.12). Catalysed by glyceraldehyde 3-phosphate dehydrogenase (phosphorylating): gap (EB229_07210).
(7) 3-Phospho-D-glyceroyl phosphate <=> 3-Phospho-D-glycerate. ATP + 3-Phospho-D-glycerate <=> ADP + 3-Phospho-D-glyceroyl phosphate (R01512, EC 2.7.2.3). Catalysed by phosphoglycerate kinase: pgk (EB229_07200).
(8) 3-Phospho-D-glycerate <=> 2-Phospho-D-glycerate. 2-Phospho-D-glycerate <=> 3-Phospho-D-glycerate (R01518, EC 5.4.2.11). Catalysed by 2,3-bisphosphoglycerate-dependent phosphoglycerate mutase: EB229_03830.
(9) 2-Phospho-D-glycerate <=> Phosphoenolpyruvate. 2-Phospho-D-glycerate <=> Phosphoenolpyruvate + H2O (R00658, EC 4.2.1.11). Catalysed by enolase 1/2/3: EB229_23335.
(10) Phosphoenolpyruvate => Pyruvate. ATP + Pyruvate <=> ADP + Phosphoenolpyruvate (R00200, EC 2.7.1.40). Catalysed by pyruvate kinase: pyk (EB229_06900).

Citrate cycle (TCA cycle, Krebs cycle) (module M00009, complete in this genome):
(1) Acetyl-CoA + Oxaloacetate <=> Citrate. Citrate + CoA <=> Acetyl-CoA + H2O + Oxaloacetate (R00351, EC 2.3.3.1). Catalysed by citrate synthase: EB229_06810, EB229_06815, gltA (EB229_22500).
(2) Citrate => Isocitrate. Citrate <=> cis-Aconitate + H2O (R01325, EC 4.2.1.3). Catalysed by aconitate hydratase A / 2-methylisocitrate dehydratase: acnA (EB229_05085). Then: Isocitrate <=> cis-Aconitate + H2O (R01900, EC 4.2.1.3). Catalysed by aconitate hydratase A / 2-methylisocitrate dehydratase: acnA. Alternatively: Citrate <=> Isocitrate (R01324, EC 4.2.1.3). Catalysed by aconitate hydratase A / 2-methylisocitrate dehydratase: acnA.
(3) Isocitrate => 2-Oxoglutarate. Isocitrate + NADP+ <=> Oxalosuccinate + NADPH + H+ (R01899, EC 1.1.1.42). Catalysed by isocitrate dehydrogenase: EB229_24725. Then: Oxalosuccinate <=> 2-Oxoglutarate + CO2 (R00268, EC 1.1.1.42). Catalysed by isocitrate dehydrogenase: EB229_24725. Alternatively: Isocitrate + NADP+ <=> 2-Oxoglutarate + CO2 + NADPH + H+ (R00267, EC 1.1.1.42). Catalysed by isocitrate dehydrogenase: EB229_24725.
(4) 2-Oxoglutarate + Enzyme N6-(lipoyl)lysine => [Dihydrolipoyllysine-residue succinyltransferase] S-succinyldihydrolipoyllysine. 2-Oxoglutarate + Thiamin diphosphate <=> 3-Carboxy-1-hydroxypropyl-ThPP + CO2 (R00621, EC 1.2.4.2). Catalysed by 2-oxoglutarate dehydrogenase E1 component: EB229_05210. Then: 3-Carboxy-1-hydroxypropyl-ThPP + Enzyme N6-(lipoyl)lysine <=> [Dihydrolipoyllysine-residue succinyltransferase] S-succinyldihydrolipoyllysine + Thiamin diphosphate (R03316, EC 1.2.4.2). Catalysed by 2-oxoglutarate dehydrogenase E1 component: EB229_05210. Alternatively: 2-Oxoglutarate + Enzyme N6-(lipoyl)lysine <=> [Dihydrolipoyllysine-residue succinyltransferase] S-succinyldihydrolipoyllysine + CO2 (R01700, EC 1.2.4.2). Catalysed by 2-oxoglutarate dehydrogenase E1 component: EB229_05210.
(5) [Dihydrolipoyllysine-residue succinyltransferase] S-succinyldihydrolipoyllysine => Succinyl-CoA + Enzyme N6-(dihydrolipoyl)lysine. Succinyl-CoA + Enzyme N6-(dihydrolipoyl)lysine <=> CoA + [Dihydrolipoyllysine-residue succinyltransferase] S-succinyldihydrolipoyllysine (R02570, EC 2.3.1.61). Catalysed by 2-oxoglutarate dehydrogenase E2 component (dihydrolipoamide succinyltransferase): odhB (EB229_05215).
(6) Enzyme N6-(dihydrolipoyl)lysine => Enzyme N6-(lipoyl)lysine. Enzyme N6-(dihydrolipoyl)lysine + NAD+ <=> Enzyme N6-(lipoyl)lysine + NADH + H+ (R07618, EC 1.8.1.4). Catalysed by dihydrolipoyl dehydrogenase: lpdA (EB229_04570), EB229_05230, lpdA (EB229_23300).
(7) Succinyl-CoA <=> Succinate. ATP + Succinate + CoA <=> ADP + Orthophosphate + Succinyl-CoA (R00405, EC 6.2.1.5). Catalysed by succinyl-CoA synthetase alpha subunit: sucD (EB229_05205); succinyl-CoA synthetase beta subunit: EB229_05190.
(8) Succinate <=> Fumarate. Quinone + Succinate <=> Hydroquinone + Fumarate (R02164, EC 1.3.5.1). Catalysed by succinate dehydrogenase flavoprotein subunit: EB229_05340; succinate dehydrogenase iron-sulfur subunit: EB229_05350; succinate dehydrogenase cytochrome b subunit: sdhC (EB229_05330); succinate dehydrogenase membrane anchor subunit: sdhD (EB229_05335).
(9) Fumarate <=> (S)-Malate. (S)-Malate <=> Fumarate + H2O (R01082, EC 4.2.1.2). Catalysed by fumarate hydratase, class I: EB229_32405; fumarate hydratase, class II: fumC (EB229_26655).
(10) (S)-Malate <=> Oxaloacetate. (S)-Malate + NAD+ <=> Oxaloacetate + NADH + H+ (R00342, EC 1.1.1.37). Catalysed by malate dehydrogenase: mdh (EB229_05185).

Glyoxylate cycle (module M00012, complete in this genome):
(1) Acetyl-CoA + Oxaloacetate <=> Citrate. Reaction R00351 (EB229_06810, EB229_06815, gltA), as in step 1 of module M00009.
(2) Citrate => cis-Aconitate. Reaction R01325 (acnA), as in step 2 of module M00009.
(3) cis-Aconitate => Isocitrate. Reaction R01900 (acnA), as in step 2 of module M00009.
(4) Isocitrate => Glyoxylate. Isocitrate <=> Succinate + Glyoxylate (R00479, EC 4.1.3.1). Catalysed by isocitrate/methylisocitrate lyase: aceA (EB229_13030).
(5) Acetyl-CoA + Glyoxylate => (S)-Malate. (S)-Malate + CoA <=> Acetyl-CoA + H2O + Glyoxylate (R00472, EC 2.3.3.9). Catalysed by malate synthase: EB229_03705. Alternatively: L-Malyl-CoA <=> Acetyl-CoA + Glyoxylate (R00473, EC 4.1.3.24). Catalysed by malyl-CoA/(S)-citramalyl-CoA lyase: EB229_19625. Then: L-Malyl-CoA + H2O <=> (S)-Malate + CoA (R10612). No gene is listed for this reaction.
(6) (S)-Malate <=> Oxaloacetate. Reaction R00342 (mdh), as in step 10 of module M00009.

Entner-Doudoroff pathway, glucose-6P => glyceraldehyde-3P + pyruvate (module M00008, complete in this genome):
(1) beta-D-Glucose 6-phosphate => D-Glucono-1,5-lactone 6-phosphate. Reaction R02736 (zwf), as in step 1 of module M00004.
(2) D-Glucono-1,5-lactone 6-phosphate => 6-Phospho-D-gluconate. Reaction R02035 (pgl), as in step 2 of module M00004.
(3) 6-Phospho-D-gluconate => 2-Dehydro-3-deoxy-6-phospho-D-gluconate. 6-Phospho-D-gluconate <=> 2-Dehydro-3-deoxy-6-phospho-D-gluconate + H2O (R02036, EC 4.2.1.12). Catalysed by phosphogluconate dehydratase: EB229_12975.
(4) 2-Dehydro-3-deoxy-6-phospho-D-gluconate <=> D-Glyceraldehyde 3-phosphate + Pyruvate (R05605, EC 4.1.2.14). Catalysed by 2-dehydro-3-deoxyphosphogluconate aldolase / (4S)-4-hydroxy-2-oxoglutarate aldolase: EB229_10020.

Glycine cleavage system (module M00621, complete in this genome):
(1) Glycine + Lipoylprotein <=> [Protein]-S8-aminomethyldihydrolipoyllysine + CO2 (R03425, EC 1.4.4.2). Catalysed by glycine cleavage system P protein (glycine dehydrogenase): gcvP (EB229_21225).
(2) [Protein]-S8-aminomethyldihydrolipoyllysine + Tetrahydrofolate <=> Dihydrolipoylprotein + 5,10-Methylenetetrahydrofolate + Ammonia (R04125, EC 2.1.2.10). Catalysed by glycine cleavage system T protein (aminomethyltransferase): EB229_03445, gcvT (EB229_21235).
(3) Dihydrolipoylprotein => Lipoylprotein. Dihydrolipoylprotein + NAD+ <=> Lipoylprotein + NADH + H+ (R03815, EC 1.8.1.4). Catalysed by dihydrolipoyl dehydrogenase: lpdA, EB229_05230.
(4) From the substrate of step 2: Glycine + Tetrahydrofolate => Ammonia + 5,10-Methylenetetrahydrofolate. Glycine + Tetrahydrofolate + NAD+ <=> 5,10-Methylenetetrahydrofolate + Ammonia + CO2 + NADH + H+ (R01221, EC 1.4.1.27). Catalysed by glycine cleavage system P protein (glycine dehydrogenase): gcvP; dihydrolipoyl dehydrogenase: lpdA, EB229_05230; glycine cleavage system T protein (aminomethyltransferase): EB229_03445, gcvT; glycine cleavage system H protein: gcvH (EB229_21230).

Serine biosynthesis, glycerate-3P => serine (module M00020, complete in this genome):
(1) 3-Phospho-D-glycerate => 3-Phosphonooxypyruvate. 3-Phospho-D-glycerate + NAD+ <=> 3-Phosphonooxypyruvate + NADH + H+ (R01513, EC 1.1.1.95). Catalysed by D-3-phosphoglycerate dehydrogenase / 2-oxoglutarate reductase: EB229_06680, EB229_08775, EB229_29850.
(2) 3-Phosphonooxypyruvate => O-Phospho-L-serine. O-Phospho-L-serine + 2-Oxoglutarate <=> 3-Phosphonooxypyruvate + L-Glutamate (R04173, EC 2.6.1.52). Catalysed by phosphoserine aminotransferase: EB229_06675.
(3) O-Phospho-L-serine => L-Serine. O-Phospho-L-serine + H2O <=> L-Serine + Orthophosphate (R00582, EC 3.1.3.3). Catalysed by phosphoserine phosphatase: serB (EB229_19150).

Propanoyl-CoA metabolism, propanoyl-CoA => succinyl-CoA (module M00741, complete in this genome):
(1) Propanoyl-CoA => (S)-Methylmalonyl-CoA. ATP + Propanoyl-CoA + HCO3- <=> ADP + Orthophosphate + (S)-Methylmalonyl-CoA (R01859, EC 6.4.1.3). Catalysed by propionyl-CoA carboxylase alpha subunit: EB229_21280; propionyl-CoA carboxylase beta subunit: EB229_23480.
(2) (S)-Methylmalonyl-CoA => (R)-Methylmalonyl-CoA. (R)-Methylmalonyl-CoA <=> (S)-Methylmalonyl-CoA (R02765, EC 5.1.99.1). Catalysed by methylmalonyl-CoA/ethylmalonyl-CoA epimerase: mce (EB229_19540).
(3) (R)-Methylmalonyl-CoA <=> Succinyl-CoA (R00833, EC 5.4.99.2). Catalysed by methylmalonyl-CoA mutase: EB229_28185, EB229_28190.

Cysteine biosynthesis, serine => cysteine (module M00021, complete in this genome):
(1) L-Serine => O-Acetyl-L-serine. L-Serine + Acetyl-CoA <=> O-Acetyl-L-serine + CoA (R00586, EC 2.3.1.30). Catalysed by serine O-acetyltransferase: cysE (EB229_24170).
(2) O-Acetyl-L-serine + Hydrogen sulfide => L-Cysteine. O-Acetyl-L-serine + Hydrogen sulfide <=> L-Cysteine + Acetate (R00897, EC 2.5.1.47). Catalysed by cysteine synthase: EB229_03750, cysK (EB229_03940), EB229_23450.

CAM (Crassulacean acid metabolism), light (module M00169, complete in this genome):
(1) (S)-Malate <=> Pyruvate + CO2. (S)-Malate + NADP+ <=> Pyruvate + CO2 + NADPH + H+ (R00216, EC 1.1.1.40). Catalysed by malate dehydrogenase (oxaloacetate-decarboxylating)(NADP+): EB229_00950, EB229_21535.
(2) Pyruvate => Phosphoenolpyruvate. ATP + Pyruvate + Orthophosphate <=> AMP + Phosphoenolpyruvate + Diphosphate (R00206, EC 2.7.9.1). Catalysed by pyruvate, orthophosphate dikinase: EB229_28560.

Reductive pentose phosphate cycle (Calvin cycle) (module M00165, partly present):
(1) CO2 + D-Ribulose 1,5-bisphosphate => 3-Phospho-D-glycerate. Reaction R00024. No gene is listed for this step.
(2) 3-Phospho-D-glycerate <=> 3-Phospho-D-glyceroyl phosphate. Reaction R01512 (pgk), as in step 7 of module M00001.
(3) 3-Phospho-D-glyceroyl phosphate <=> D-Glyceraldehyde 3-phosphate. Reaction R01061 (gap), as in step 6 of module M00001.
(4) D-Glyceraldehyde 3-phosphate <=> Glycerone phosphate. Reaction R01015 (EB229_22585), as in step 5 of module M00001.
(5) D-Glyceraldehyde 3-phosphate + Glycerone phosphate <=> D-Fructose 1,6-bisphosphate. Reaction R01068 (EB229_07190, EB229_29830, EB229_30085), as in step 4 of module M00001.
(6) D-Fructose 1,6-bisphosphate => D-Fructose 6-phosphate. D-Fructose 1,6-bisphosphate + H2O <=> D-Fructose 6-phosphate + Orthophosphate (R00762, EC 3.1.3.11). Catalysed by fructose-1,6-bisphosphatase II / sedoheptulose-1,7-bisphosphatase: glpX (EB229_21045).
(7) D-Fructose 6-phosphate + D-Glyceraldehyde 3-phosphate <=> D-Erythrose 4-phosphate + D-Xylulose 5-phosphate. Reaction R01067 (EB229_02565, EB229_02570, tkt), as in step 8 of module M00004.
(8) D-Erythrose 4-phosphate + Glycerone phosphate => Sedoheptulose 1,7-bisphosphate. Sedoheptulose 1,7-bisphosphate <=> Glycerone phosphate + D-Erythrose 4-phosphate (R01829, EC 4.1.2.13). Catalysed by fructose-bisphosphate aldolase, class I: EB229_07190; fructose-bisphosphate aldolase, class II: EB229_29830; fructose-bisphosphate aldolase, class I: EB229_30085.
(9) From the product of step 7: D-Erythrose 4-phosphate + D-Fructose 6-phosphate <=> Sedoheptulose 7-phosphate + D-Glyceraldehyde 3-phosphate. Reaction R08575 (fsa), as in step 7 of module M00004.
(10) From the product of step 8: Sedoheptulose 1,7-bisphosphate => Sedoheptulose 7-phosphate. Sedoheptulose 1,7-bisphosphate + H2O <=> Sedoheptulose 7-phosphate + Orthophosphate (R01845, EC 3.1.3.11, 3.1.3.37). Catalysed by fructose-1,6-bisphosphatase II / sedoheptulose-1,7-bisphosphatase: glpX.
(11) Sedoheptulose 7-phosphate + D-Glyceraldehyde 3-phosphate <=> D-Ribose 5-phosphate + D-Xylulose 5-phosphate. Reaction R01641 (EB229_02565, EB229_02570, tkt), as in step 6 of module M00004.
(12) D-Ribose 5-phosphate <=> D-Ribulose 5-phosphate. Reaction R01056 (rpiA), as in step 5 of module M00004.
(13) From the product of step 11: D-Xylulose 5-phosphate <=> D-Ribulose 5-phosphate. Reaction R01529 (EB229_03575, EB229_30035), as in step 4 of module M00004.
(14) D-Ribulose 5-phosphate => D-Ribulose 1,5-bisphosphate. Reaction R01523. No gene is listed for this step.

Ethylmalonyl pathway (module M00373, partly present):
(1) Acetyl-CoA <=> Acetoacetyl-CoA. 2 Acetyl-CoA <=> CoA + Acetoacetyl-CoA (R00238, EC 2.3.1.9). Catalysed by acetyl-CoA C-acetyltransferase: EB229_06790, EB229_28210, EB229_31165, EB229_34240.
(2) Acetoacetyl-CoA <=> (R)-3-Hydroxybutanoyl-CoA. (R)-3-Hydroxybutanoyl-CoA + NADP+ <=> Acetoacetyl-CoA + NADPH + H+ (R01977, EC 1.1.1.36). Catalysed by acetoacetyl-CoA reductase: phbB (EB229_06785).
(3) (R)-3-Hydroxybutanoyl-CoA <=> Crotonoyl-CoA. Reaction R03027. No gene is listed for this step.
(4) Crotonoyl-CoA => (2S)-Ethylmalonyl-CoA. Reaction R09291. No gene is listed for this step.
(5) (2S)-Ethylmalonyl-CoA <=> (2R)-Ethylmalonyl-CoA (R09979, EC 5.1.99.1). Catalysed by methylmalonyl-CoA/ethylmalonyl-CoA epimerase: mce.
(6) (2R)-Ethylmalonyl-CoA => (2S)-Methylsuccinyl-CoA. Reaction R09292. No gene is listed for this step.
(7) (2S)-Methylsuccinyl-CoA => 2-Methylfumaryl-CoA. Reaction R09293. No gene is listed for this step.
(8) 2-Methylfumaryl-CoA <=> L-erythro-3-Methylmalyl-CoA. Reaction R05076. No gene is listed for this step.
(9) L-erythro-3-Methylmalyl-CoA <=> Propanoyl-CoA + Glyoxylate. Propanoyl-CoA + Glyoxylate <=> L-erythro-3-Methylmalyl-CoA (R00934, EC 4.1.3.24). Catalysed by malyl-CoA/(S)-citramalyl-CoA lyase: EB229_19625.
(10) Glyoxylate <=> L-Malyl-CoA. Reaction R00473 (EB229_19625), as in step 5 of module M00012.
(11) L-Malyl-CoA => (S)-Malate. Reaction R10612. No gene is listed for this step.
(12) From the product of step 9: Propanoyl-CoA => (S)-Methylmalonyl-CoA. Reaction R01859 (EB229_21280, EB229_23480), as in step 1 of module M00741.
(13) (S)-Methylmalonyl-CoA => (R)-Methylmalonyl-CoA. Reaction R02765 (mce), as in step 2 of module M00741.
(14) (R)-Methylmalonyl-CoA => Succinyl-CoA. Reaction R00833 (EB229_28185, EB229_28190), as in step 3 of module M00741.

Formaldehyde assimilation, serine pathway (module M00346, partly present):
(1) Glycine => L-Serine. 5,10-Methylenetetrahydrofolate + Glycine + H2O <=> Tetrahydrofolate + L-Serine (R00945, EC 2.1.2.1). Catalysed by glycine hydroxymethyltransferase: EB229_25655, EB229_32345.
(2) L-Serine => Hydroxypyruvate. L-Serine + Glyoxylate <=> Hydroxypyruvate + Glycine (R00588, EC 2.6.1.45). Catalysed by alanine-glyoxylate transaminase / serine-glyoxylate transaminase / serine-pyruvate transaminase: EB229_19630.
(3) Hydroxypyruvate => D-Glycerate. Reaction R01388. No gene is listed for this step.
(4) D-Glycerate => 2-Phospho-D-glycerate. D-Glycerate + ATP <=> 2-Phospho-D-glycerate + ADP (R08572, EC 2.7.1.165). Catalysed by glycerate 2-kinase: EB229_01790.
(5) 2-Phospho-D-glycerate <=> Phosphoenolpyruvate. Reaction R00658 (EB229_23335), as in step 9 of module M00001.
(6) Phosphoenolpyruvate => Oxaloacetate. Reaction R00345. No gene is listed for this step.
(7) Oxaloacetate <=> (S)-Malate. Reaction R00342 (mdh), as in step 10 of module M00009.
(8) (S)-Malate => L-Malyl-CoA. ATP + (S)-Malate + CoA <=> ADP + Orthophosphate + L-Malyl-CoA (R01256, EC 6.2.1.9). Catalysed by malate-CoA ligase subunit alpha: sucD (EB229_19615); malate-CoA ligase subunit beta: EB229_19620.
(9) L-Malyl-CoA <=> Glyoxylate. Reaction R00473 (EB229_19625), as in step 5 of module M00012.
(10) Glyoxylate => Glycine. Reaction R00588 (EB229_19630), as in step 2 of module M00346.

Photorespiration (module M00532, partly present):
(1) D-Ribulose 1,5-bisphosphate => 2-Phosphoglycolate + 3-Phospho-D-glycerate. Reaction R03140. No gene is listed for this step.
(2) 2-Phosphoglycolate => Glycolate. Reaction R01334. No gene is listed for this step.
(3) Glycolate + Oxygen => Glyoxylate + Hydrogen peroxide. Reaction R00475. No gene is listed for this step.
(4) Hydrogen peroxide => Oxygen. 2 Hydrogen peroxide <=> Oxygen + 2 H2O (R00009, EC 1.11.1.6). Catalysed by catalase: EB229_16630.
(5) From the product of step 3: Glyoxylate + L-Glutamate => 2-Oxoglutarate + Glycine. Glycine + 2-Oxoglutarate <=> Glyoxylate + L-Glutamate (R00372, EC 2.6.1.44). Catalysed by alanine-glyoxylate transaminase / serine-glyoxylate transaminase / serine-pyruvate transaminase: EB229_19630.
- Alternative to step 5: Glyoxylate => Glycine. L-Alanine + Glyoxylate <=> Pyruvate + Glycine (R00369, EC 2.6.1.44). Catalysed by alanine-glyoxylate transaminase / serine-glyoxylate transaminase / serine-pyruvate transaminase: EB229_19630.
(6) Glycine => L-Serine. Reaction R00945 (EB229_25655, EB229_32345), as in step 1 of module M00346.
(7) L-Serine + Glyoxylate => Hydroxypyruvate + Glycine. Reaction R00588 (EB229_19630), as in step 2 of module M00346.
(8) Hydroxypyruvate => D-Glycerate. Reaction R01388 or R01392. No gene is listed for this step.
(9) D-Glycerate => 3-Phospho-D-glycerate. Reaction R01514. No gene is listed for this step.
(10) From the product of step 7: Glycine => Ammonia. Reaction R01221 (gcvP, lpdA, EB229_05230, EB229_03445, gcvT, gcvH), as in step 4 of module M00621.

Further reactions:
- Acetyl-CoA => Malonyl-CoA. ATP + Acetyl-CoA + HCO3- <=> ADP + Orthophosphate + Malonyl-CoA (R00742, EC 6.4.1.2). Catalysed by acetyl-CoA carboxylase, biotin carboxylase subunit: EB229_13740, accC (EB229_24055); acetyl-CoA carboxylase carboxyl transferase subunit alpha: EB229_07895; acetyl-CoA carboxylase carboxyl transferase subunit beta: EB229_02095; acetyl-CoA carboxylase biotin carboxyl carrier protein: EB229_13745, EB229_24050.
- 3-Hydroxypropionyl-CoA => Propenoyl-CoA. 3-Hydroxypropionyl-CoA <=> Propenoyl-CoA + H2O (R03045, EC 4.2.1.17). Catalysed by 3-hydroxyacyl-CoA dehydrogenase / enoyl-CoA hydratase / 3-hydroxybutyryl-CoA epimerase: EB229_34235.
- (3S)-Citramalyl-CoA <=> Acetyl-CoA + Pyruvate (R00237, EC 4.1.3.25). Catalysed by malyl-CoA/(S)-citramalyl-CoA lyase: EB229_19625.
- Crotonoyl-CoA <=> (S)-3-Hydroxybutanoyl-CoA. (S)-3-Hydroxybutanoyl-CoA <=> Crotonoyl-CoA + H2O (R03026, EC 4.2.1.150, 4.2.1.17). Catalysed by short-chain-enoyl-CoA hydratase: EB229_09820, EB229_26775; 3-hydroxyacyl-CoA dehydrogenase / enoyl-CoA hydratase / 3-hydroxybutyryl-CoA epimerase: EB229_34235.
- (S)-3-Hydroxybutanoyl-CoA <=> Acetoacetyl-CoA. (S)-3-Hydroxybutanoyl-CoA + NAD+ <=> Acetoacetyl-CoA + NADH + H+ (R01975, EC 1.1.1.35). Catalysed by 3-hydroxyacyl-CoA dehydrogenase / enoyl-CoA hydratase / 3-hydroxybutyryl-CoA epimerase: EB229_34235; 3-hydroxyacyl-CoA dehydrogenase: EB229_05595.
- Pyruvate => Oxaloacetate. ATP + Pyruvate + HCO3- <=> ADP + Orthophosphate + Oxaloacetate (R00344, EC 6.4.1.1). Catalysed by pyruvate carboxylase: pyc (EB229_06350).
- Acetate <=> Acetyl phosphate. ATP + Acetate <=> ADP + Acetyl phosphate (R00315, EC 2.7.2.1). Catalysed by acetate kinase: EB229_15315.
- Acetate => Acetyl-CoA. ATP + Acetate + CoA <=> AMP + Diphosphate + Acetyl-CoA (R00235, EC 6.2.1.1). Catalysed by acetyl-CoA synthetase: acs (EB229_06000), EB229_16985.
- Formate + Tetrahydrofolate => 10-Formyltetrahydrofolate. Tetrahydrofolate + Formate + ATP <=> ADP + Orthophosphate + 10-Formyltetrahydrofolate (R00943, EC 6.3.4.3). Catalysed by formate--tetrahydrofolate ligase: EB229_11060.
- 10-Formyltetrahydrofolate => 5,10-Methenyltetrahydrofolate. 5,10-Methenyltetrahydrofolate + H2O <=> 10-Formyltetrahydrofolate + H+ (R01655, EC 3.5.4.9). Catalysed by methylenetetrahydrofolate dehydrogenase (NADP+) / methenyltetrahydrofolate cyclohydrolase: folD (EB229_12960).
- 5,10-Methenyltetrahydrofolate => 5,10-Methylenetetrahydrofolate. 5,10-Methylenetetrahydrofolate + NADP+ <=> 5,10-Methenyltetrahydrofolate + NADPH (R01220, EC 1.5.1.5). Catalysed by methylenetetrahydrofolate dehydrogenase (NADP+) / methenyltetrahydrofolate cyclohydrolase: folD.
- 5,10-Methylenetetrahydrofolate => 5-Methyltetrahydrofolate. 5-Methyltetrahydrofolate + NAD+ <=> 5,10-Methylenetetrahydrofolate + NADH + H+ (R07168, EC 1.5.1.54). Catalysed by methylenetetrahydrofolate reductase (NADH): metF (EB229_18570), EB229_19945.
- 3-Oxopropanoate => Acetyl-CoA. 3-Oxopropanoate + CoA + NAD+ <=> Acetyl-CoA + CO2 + NADH + H+ (R00705, EC 1.2.1.18, 1.2.1.27). Catalysed by malonate-semialdehyde dehydrogenase (acetylating) / methylmalonate-semialdehyde dehydrogenase: mmsA (EB229_06275).
- 3-Oxopropanoate => Acetyl-CoA. 3-Oxopropanoate + CoA + NADP+ <=> Acetyl-CoA + CO2 + NADPH + H+ (R00706, EC 1.2.1.18). Catalysed by malonate-semialdehyde dehydrogenase (acetylating) / methylmalonate-semialdehyde dehydrogenase: mmsA.
- Trimethylamine => 2-(Methylthio)ethanesulfonate. Trimethylamine + Coenzyme M <=> 2-(Methylthio)ethanesulfonate + Dimethylamine (R09124, EC 2.1.1.250). Catalysed by trimethylamine---corrinoid protein Co-methyltransferase: EB229_00620, EB229_18320, EB229_18855, EB229_19990, EB229_20050, EB229_26165, EB229_30810.
- 2-Dehydro-3-deoxy-D-gluconate => 2-Dehydro-3-deoxy-6-phospho-D-gluconate. ATP + 2-Dehydro-3-deoxy-D-gluconate <=> ADP + 2-Dehydro-3-deoxy-6-phospho-D-gluconate (R01541, EC 2.7.1.45). Catalysed by 2-dehydro-3-deoxygluconokinase: EB229_20245.
- D-arabino-Hex-3-ulose 6-phosphate <=> D-Fructose 6-phosphate (R05339, EC 5.3.1.27). Catalysed by 6-phospho-3-hexuloisomerase: EB229_25310.
- Oxaloacetate => Phosphoenolpyruvate. ATP + Oxaloacetate <=> ADP + Phosphoenolpyruvate + CO2 (R00341, EC 4.1.1.49). Catalysed by phosphoenolpyruvate carboxykinase (ATP): EB229_02000.
- D-Ribose 5-phosphate <=> 5-Phospho-alpha-D-ribose 1-diphosphate. ATP + D-Ribose 5-phosphate <=> AMP + 5-Phospho-alpha-D-ribose 1-diphosphate (R01049, EC 2.7.6.1). Catalysed by ribose-phosphate pyrophosphokinase: EB229_11365.
- L-threo-3-Methylaspartate => Mesaconate. L-threo-3-Methylaspartate <=> Mesaconate + Ammonia (R03696, EC 4.3.1.2). Catalysed by methylaspartate ammonia-lyase: EB229_32430.
- (Z)-But-2-ene-1,2,3-tricarboxylate <=> (2S,3R)-3-Hydroxybutane-1,2,3-tricarboxylate. (2S,3R)-3-Hydroxybutane-1,2,3-tricarboxylate <=> (Z)-But-2-ene-1,2,3-tricarboxylate + H2O (R04425, EC 4.2.1.99). Catalysed by aconitate hydratase A / 2-methylisocitrate dehydratase: acnA.
- Pyruvate => Acetyl-CoA. Pyruvate + CoA + NAD+ <=> Acetyl-CoA + CO2 + NADH + H+ (R00209, EC 1.2.1.104). Catalysed by pyruvate dehydrogenase E1 component subunit alpha: pdhA (EB229_23325); pyruvate dehydrogenase E1 component subunit beta: EB229_23320; pyruvate dehydrogenase E1 component: EB229_34570; dihydrolipoyl dehydrogenase: lpdA, EB229_05230; pyruvate dehydrogenase E2 component (dihydrolipoyllysine-residue acetyltransferase): EB229_07670, EB229_23315.
- (S)-3-Hydroxybutanoyl-CoA <=> Acetoacetyl-CoA. (S)-3-Hydroxybutanoyl-CoA + NADP+ <=> Acetoacetyl-CoA + NADPH + H+ (R01976, EC 1.1.1.157). Catalysed by 3-hydroxybutyryl-CoA dehydrogenase: EB229_08235, EB229_13555.
- 2-Oxoglutarate => Succinyl-CoA. 2-Oxoglutarate + CoA + NAD+ <=> Succinyl-CoA + CO2 + NADH + H+ (R08549, EC 1.2.1.105). Catalysed by 2-oxoglutarate dehydrogenase E1 component: EB229_05210; dihydrolipoyl dehydrogenase: lpdA, EB229_05230; 2-oxoglutarate dehydrogenase E2 component (dihydrolipoamide succinyltransferase): odhB.
- alpha-D-Glucose 6-phosphate <=> beta-D-Fructose 6-phosphate (R02740, EC 5.3.1.9). Catalysed by glucose-6-phosphate isomerase: EB229_00610.
- L-Serine => Ammonia + Pyruvate. L-Serine <=> Pyruvate + Ammonia (R00220, EC 4.3.1.17, 4.3.1.19). Catalysed by L-serine dehydratase: EB229_22345; threonine dehydratase: EB229_04020, EB229_08150, ilvA (EB229_24215), EB229_28225, eutB (EB229_30520).
- Ammonia => Carbamoyl phosphate. ATP + Ammonia + HCO3- <=> ADP + Carbamoyl phosphate + H2O (R00150, EC 2.7.2.2). Catalysed by carbamate kinase: arcC (EB229_15195), EB229_22215.
- Formate => CO2. Formate + NAD+ <=> H+ + CO2 + NADH (R00519, EC 1.17.1.9). Catalysed by formate dehydrogenase major subunit: EB229_00685; formate dehydrogenase iron-sulfur subunit: EB229_00680; formate dehydrogenase subunit delta: EB229_00700; formate dehydrogenase subunit gamma: EB229_00675.
- D-Gluconic acid => 6-Phospho-D-gluconate. ATP + D-Gluconic acid <=> ADP + 6-Phospho-D-gluconate (R01737, EC 2.7.1.12). Catalysed by gluconokinase: EB229_18225.
- Formaldehyde => Formate. S-Formylglutathione + H2O <=> Formate + Glutathione (R00527, EC 3.1.2.12). Catalysed by S-formylglutathione hydrolase: fghA (EB229_30685).
- Formaldehyde => Formate. Glutathione + Formaldehyde <=> S-(Hydroxymethyl)glutathione (R06982, EC 4.4.1.22). Catalysed by S-(hydroxymethyl)glutathione synthase: gfa (EB229_21270).
- Formaldehyde => Formate. S-(Hydroxymethyl)glutathione + NAD+ <=> S-Formylglutathione + NADH + H+ (R06983, EC 1.1.1.284). Catalysed by S-(hydroxymethyl)glutathione dehydrogenase / alcohol dehydrogenase: EB229_21275.
- Links beta-D-Glucose and D-Glucono-1,5-lactone. beta-D-Glucose + NAD+ <=> D-Glucono-1,5-lactone + NADH + H+ (R01520, EC 1.1.1.47). Catalysed by glucose 1-dehydrogenase: EB229_30880.
- D-Glucono-1,5-lactone => D-Gluconic acid. D-Glucono-1,5-lactone + H2O <=> D-Gluconic acid (R01519, EC 3.1.1.17). Catalysed by gluconolactonase: EB229_05115, EB229_31085.
- Links beta-D-Glucose and D-Glucono-1,5-lactone. beta-D-Glucose + NADP+ <=> D-Glucono-1,5-lactone + NADPH + H+ (R01521, EC 1.1.1.47). Catalysed by glucose 1-dehydrogenase: EB229_30880.

Modules complete in this genome:
- Serine biosynthesis, glycerate-3P => serine (M00020)
- Cysteine biosynthesis, serine => cysteine (M00021)
- Citrate cycle, first carbon oxidation, oxaloacetate => 2-oxoglutarate (M00010)
- Citrate cycle, second carbon oxidation, 2-oxoglutarate => oxaloacetate (M00011)
- Glyoxylate cycle (M00012)
- Glycolysis, core module involving three-carbon compounds (M00002)
- Pentose phosphate pathway (Pentose phosphate cycle) (M00004)
- PRPP biosynthesis, ribose-5P => PRPP (M00005)
- Pentose phosphate pathway, oxidative phase, glucose-6P => ribulose-5P (M00006)
- Glycolysis (Embden-Meyerhof pathway), glucose => pyruvate (M00001)
- Pentose phosphate pathway, non-oxidative phase, fructose-6P => ribose-5P (M00007)
- Entner-Doudoroff pathway, glucose-6P => glyceraldehyde-3P + pyruvate (M00008)
- Citrate cycle (TCA cycle, Krebs cycle) (M00009)
- Propanoyl-CoA metabolism, propanoyl-CoA => succinyl-CoA (M00741)
- Glycine cleavage system (M00621)
- Pyruvate oxidation, pyruvate => acetyl-CoA (M00307)
- CAM (Crassulacean acid metabolism), light (M00169)
